Cardiolipin Biosynthesis CL(i-15:0/i-15:0/18:0/18:0) (SMP0566380, PW599581)

Organism: Bos taurus
Category: Metabolite Pathway / Metabolic
Propagated by homology from SMP0435645

Reactions among these elements
1. Dihydroxyacetone phosphate + NADH => Glycerol 3-phosphate + NAD; catalysed by Glycerol-3-phosphate dehydrogenase [NAD(+)], cytoplasmic (GPD1)
2. Isopentadecanoyl-CoA + Glycerol 3-phosphate => Coenzyme A + LysoPA(i-15:0/0:0); catalysed by Glycerol-3-phosphate acyltransferase

Proteins
Glycerol-3-phosphate dehydrogenase [NAD(+)], cytoplasmic (GPD1, Q5EA88); Glycerol-3-phosphate dehydrogenase [NAD(+)], cytoplasmic (GPD1, Q2HJE6); Phosphatidate cytidylyltransferase 2 (CDS2, A0JNC1); CDP-diacylglycerol--glycerol-3-phosphate 3-phosphatidyltransferase, mitochondrial (PGS1, Q2KJ28); Glycerol-3-phosphate acyltransferase; 1-Acyl-sn-glycerol-3-phosphate acyltransferase epsilon; Phosphatidylglycerophosphatase and protein-tyrosine phosphatase 1; Cardiolipin synthase

Genes in the diagram
GPAM, AGPAT4, PTPMT1, CRLS1

Metabolites
CDP-DG(18:0/18:0); CDP-DG(i-15:0/i-15:0); Coenzyme A; Cytidine monophosphate; Cytidine triphosphate; Dihydroxyacetone phosphate; Glycerol 3-phosphate; Hydrogen Ion; Isopentadecanoyl-CoA; LysoPA(i-15:0/0:0); NAD; NADH; PA(i-15:0/i-15:0); PG(16:0/16:0); Phosphate; Pyrophosphate; Water

Summary
Cardiolipin (CL) is an important component of the inner mitochondrial membrane where it constitutes about 20% of the total lipid composition. It is essential for the optimal function of numerous enzymes that are involved in mitochondrial energy metabolism (Wikipedia). Cardiolipin biosynthesis occurs mainly in the mitochondria, but there also exists an alternative synthesis route for CDP-diacylglycerol that takes place in the endoplasmic reticulum. This second route may supplement this pathway. All membrane-localized enzymes are coloured dark green in the image. First, dihydroxyacetone phosphate (or glycerone phosphate) from glycolysis is used by the cytosolic enzyme glycerol-3-phosphate dehydrogenase [NAD(+)] to synthesize sn-glycerol 3-phosphate. Second, the mitochondrial outer membrane enzyme glycerol-3-phosphate acyltransferase esterifies an acyl-group to the sn-1 position of sn-glycerol 3-phosphate to form 1-acyl-sn-glycerol 3-phosphate (lysophosphatidic acid or LPA). Third, the enzyme 1-acyl-sn-glycerol-3-phosphate acyltransferase converts LPA into phosphatidic acid (PA or 1,2-diacyl-sn-glycerol 3-phosphate) by esterifying an acyl-group to the sn-2 position of the glycerol backbone. PA is then transferred to the inner mitochondrial membrane to continue cardiolipin synthesis. Fourth, magnesium-dependent phosphatidate cytidylyltransferase catalyzes the conversion of PA into CDP-diacylglycerol. Fifth, CDP-diacylglycerol--glycerol-3-phosphate 3-phosphatidyltransferase synthesizes phosphatidylglycerophosphate (PGP). Sixth, phosphatidylglycerophosphatase and protein-tyrosine phosphatase dephosphorylates PGP to form phosphatidylglycerol (PG). Last, cardiolipin synthase catalyzes the synthesis of cardiolipin by transferring a phosphatidyl group from a second CDP-diacylglycerol to PG. It requires a divalent metal cation cofactor.

References
PMID 16305752, PMID 16276094, PMID 19393038